One subsystem of Gut microbiome atlas model msp_0135, a genome-scale metabolic model of [Clostridium] clostridioforme 2 (metagenomic species pangenome msp_0135): 21 reactions.
The model file names no subsystems; reactions are grouped by the subsystem or pathway that their identifiers have in BiGG, VMH, KEGG or MetaCyc, so a group may be only a fragment of its pathway.

reaction | equation | compartment | EC | gene rule | PMID
Hexosaminidase | H2O + Chitobiose → 2 N-Acetyl-D-glucosamine | cytosol | 3.2.1.52 | - | -
ATP:N-acetyl-D-glucosamine 6-phosphotransferase | ATP + N-Acetyl-D-glucosamine → ADP + N-Acetyl-D-glucosamine 6-phosphate | cytosol | 2.7.1.59 | - | -
N-Acetyl-D-glucosamine-6-phosphate amidohydrolase | H2O + N-Acetyl-D-glucosamine 6-phosphate → Acetate + D-Glucosamine phosphate | cytosol | 3.5.1.25 | - | -
D-Glucosamine-6-phosphate ketol-isomerase(deaminating) | H2O + D-Glucosamine phosphate ⇌ NH3 + D-fructose-6-phosphate | cytosol | 3.5.99.6 | - | -
D-Glucosamine 1-phosphate 1,6-phosphomutase | D-Glucosamine1-phosphate ⇌ D-Glucosamine phosphate | cytosol | 5.4.2.10, 5.4.2.2 | - | -
N-Acetyl-D-glucosamine 6-phosphate 2-epimerase | N-Acetyl-D-glucosamine 6-phosphate ⇌ N-Acetylmannosamine 6-phosphate | cytosol | 5.1.3.9 | - | -
Protein-N(pai)-phosphohistidine:sugar N(pai)-phosphotransferase | H+ + N-Acetyl-D-glucosamine + Protein N-pros-phosphohistidine → N-Acetyl-D-glucosamine 6-phosphate + Protein histidine | cytosol | 2.7.1.69 | - | -
Protein-N(pai)-phosphohistidine:sugar N(pai)-phosphotransferase | N-Acetylmuramate + Protein N-pros-phosphohistidine ⇌ Protein histidine + MurNAc 6-phosphate | cytosol | 2.7.1.69 | - | -
N-acetylmuramate 6-phosphate hydrolase | H2O + MurNAc 6-phosphate → D-Lactate + N-Acetyl-D-glucosamine 6-phosphate | cytosol | 4.2.1.126 | - | -
N-Acetylneuraminate pyruvate-lyase | Neu5Ac ⇌ Pyruvate + N-Acetyl-D-mannosamine | cytosol | 4.1.3.3 | - | -
ATP:D-glucosamine phosphotransferase | ATP + GLUM → ADP + D-Glucosamine phosphate | cytosol | 2.7.1.1, 2.7.1.8 | - | -
CDPglucose 4,6-hydro-lyase | CDP-glucose → H2O + CDP-4-dehydro-6-deoxy-D-glucose | cytosol | 4.2.1.45 | - | -
CDP-4-dehydro-3,6-dideoxy-D-glucose:NAD+ 3-oxydoreductase | NADH + H+ + CDP-4-dehydro-6-deoxy-D-glucose → H2O + NAD + CDP-4-dehydro-3,6-dideoxy-D-glucose | cytosol | 1.17.1.1 | - | -
rxn02974 | NADPH + H+ + CDP-4-dehydro-3,6-dideoxy-D-glucose → NADP + CDPparatose | cytosol | 1.-.-.-, 1.1.1.342 | - | -
CDP-abequose:NADP+ 4-oxidoreductase | NADPH + H+ + CDP-4-dehydro-3,6-dideoxy-D-glucose ⇌ NADP + CDP-abequose | cytosol | 1.1.1.-, 4.2.1.- | - | -
CDP-4-dehydro-3,6-dideoxy-D-glucose:NADP+ 3-oxydoreductase | NADPH + H+ + CDP-4-dehydro-6-deoxy-D-glucose → H2O + NADP + CDP-4-dehydro-3,6-dideoxy-D-glucose | cytosol | 1.17.1.1 | - | -
Acetyl-CoA:D-glucosamine-1-phosphate N-acetyltransferase | Acetyl-CoA + D-Glucosamine1-phosphate → CoA + H+ + N-Acetyl-D-glucosamine1-phosphate | cytosol | 2.3.1.157, 2.3.1.4 | - | -
UTP:N-acetyl-alpha-D-glucosamine-1-phosphate uridylyltransferase | UTP + N-Acetyl-D-glucosamine1-phosphate ⇌ PPi + UDP-N-acetylglucosamine | cytosol | 2.7.7.23 | - | -
Phosphoenolpyruvate:UDP-N-acetyl-D-glucosamine | UDP-N-acetylglucosamine + Phosphoenolpyruvate ⇌ Phosphate + H+ + UDP-N-acetylglucosamine enolpyruvate | cytosol | 2.5.1.7 | - | -
UDP-N-acetylmuramate:NADP+ oxidoreductase | NADH + H+ + UDP-N-acetylglucosamine enolpyruvate → NAD + UDP-MurNAc | cytosol | 1.1.1.158 | - | -
UDP-N-acetylmuramate:NADP+ oxidoreductase | NADPH + H+ + UDP-N-acetylglucosamine enolpyruvate → NADP + UDP-MurNAc | cytosol | 1.1.1.158 | - | -

Subsystem: Amino sugar and nucleotide sugar metabolism